One subsystem of Yersinia pestis CO92 SEED model (ModelSEED/ProjectNotebooks), a genome-scale metabolic model of Yersinia pestis CO92: 6 reactions and 7 genes.

- NAD + D-Malate → NADH + CO2 + Pyruvate in the cytosol. (R)-Malate:NAD+ oxidoreductase (decarboxylating) (EC 1.1.1.83), encoded by peg.2546.
- ATP + Pyruvate ⇌ ADP + Phosphoenolpyruvate in the cytosol. ATP:pyruvate O2-phosphotransferase (EC 2.7.1.40), encoded by peg.2132 or peg.2445.
- H2O + ATP + Pyruvate → Phosphate + AMP + Phosphoenolpyruvate + H+ in the cytosol. ATP:pyruvate,water phosphotransferase (EC 2.7.9.2), encoded by peg.2460.
- NAD + L-Malate → NADH + CO2 + Pyruvate in the cytosol. (S)-Malate:NADP+ oxidoreductase(oxaloacetate-decarboxylating) (EC 1.1.1.38), encoded by peg.1613.
- NADP + L-Malate → NADPH + CO2 + Pyruvate in the cytosol. (S)-Malate:NADP+ oxidoreductase(oxaloacetate-decarboxylating) (EC 1.1.1.38), encoded by peg.3040.
- ATP + Oxaloacetate + H+ → ADP + CO2 + Phosphoenolpyruvate in the cytosol. ATP:oxaloacetate carboxy-lyase (transphosphorylating) (EC 4.1.1.49), encoded by peg.310.

Genes: peg.2546, peg.1613, peg.3040, peg.2132, peg.2445, peg.310, peg.2460

Subsystem: Pyruvate metabolism I: anaplerotic reactions, PEP